One subsystem of Gut microbiome atlas model msp_1160, a genome-scale metabolic model of [Clostridiaceae] bacterium CIM:MAG 987 / [Clostridium] sp. CAG:533 (metagenomic species pangenome msp_1160): 3 reactions.
The model file names no subsystems; reactions are grouped by the subsystem or pathway that their identifiers have in BiGG, VMH, KEGG or MetaCyc, so a group may be only a fragment of its pathway.

- L-Glutamate <=> D-Glutamate in the cytosol. L-Glutamate racemase (EC 5.1.1.3), no gene assigned.
- ATP + D-Glutamate + UDP-N-acetylmuramoyl-L-alanine => ADP + Phosphate + H+ + UDP-N-acetylmuramoyl-L-alanyl-D-glutamate in the cytosol. UDP-N-acetylmuramoyl-L-alanine:D-glutamate ligase(ADP-forming) (EC 6.3.2.9), no gene assigned.
- ATP + L-Alanine + UDP-MurNAc => ADP + Phosphate + H+ + UDP-N-acetylmuramoyl-L-alanine in the cytosol. UDP-N-acetylmuramate:L-alanine ligase (ADP-forming) (EC 6.3.2.8), no gene assigned.

Subsystem: D-Glutamine and D-glutamate metabolism